# Cardiolipin Biosynthesis CL(11:0/a-15:0/a-15:0/i-20:0) (SMP0260646)

Organism: Mus musculus
Category: Metabolite Pathway / Metabolic

## Summary
Cardiolipin (CL) is an important component of the inner mitochondrial membrane where it constitutes about 20% of the total lipid composition. It is essential for the optimal function of numerous enzymes that are involved in mitochondrial energy metabolism (Wikipedia). Cardiolipin biosynthesis occurs mainly in the mitochondria, but there also exists an alternative synthesis route for CDP-diacylglycerol that takes place in the endoplasmic reticulum. This second route may supplement this pathway. All membrane-localized enzymes are coloured dark green in the image. First, dihydroxyacetone phosphate (or glycerone phosphate) from glycolysis is used by the cytosolic enzyme glycerol-3-phosphate dehydrogenase [NAD(+)] to synthesize sn-glycerol 3-phosphate. Second, the mitochondrial outer membrane enzyme glycerol-3-phosphate acyltransferase esterifies an acyl-group to the sn-1 position of sn-glycerol 3-phosphate to form 1-acyl-sn-glycerol 3-phosphate (lysophosphatidic acid or LPA). Third, the enzyme 1-acyl-sn-glycerol-3-phosphate acyltransferase converts LPA into phosphatidic acid (PA or 1,2-diacyl-sn-glycerol 3-phosphate) by esterifying an acyl-group to the sn-2 position of the glycerol backbone. PA is then transferred to the inner mitochondrial membrane to continue cardiolipin synthesis. Fourth, magnesium-dependent phosphatidate cytidylyltransferase catalyzes the conversion of PA into CDP-diacylglycerol. Fifth, CDP-diacylglycerol--glycerol-3-phosphate 3-phosphatidyltransferase synthesizes phosphatidylglycerophosphate (PGP). Sixth, phosphatidylglycerophosphatase and protein-tyrosine phosphatase dephosphorylates PGP to form phosphatidylglycerol (PG). Last, cardiolipin synthase catalyzes the synthesis of cardiolipin by transferring a phosphatidyl group from a second CDP-diacylglycerol to PG. It requires a divalent metal cation cofactor.

## Reactions among these elements
1. Dihydroxyacetone phosphate + NADH => Glycerol 3-phosphate + NAD; catalyst: Glycerol-3-phosphate dehydrogenase [NAD(+)], cytoplasmic (Gpd1)

## Proteins
Glycerol-3-phosphate dehydrogenase [NAD(+)], cytoplasmic (Gpd1, P13707); Glycerol-3-phosphate dehydrogenase [NAD(+)], cytoplasmic (Gpd1, Q5DTS5); 1-Acyl-sn-glycerol-3-phosphate acyltransferase epsilon (Agpat5, Q9D1E8); 1-acyl-sn-glycerol-3-phosphate acyltransferase epsilon (Agpat5, Q8CGN6); Phosphatidate cytidylyltransferase 2 (Cds2, Q99L43); Phosphatidate cytidylyltransferase 2 (Cds2, Q6NSU1); CDP-diacylglycerol--glycerol-3-phosphate 3-phosphatidyltransferase, mitochondrial (Pgs1, Q8BHF7); CDP-diacylglycerol--glycerol-3-phosphate 3-phosphatidyltransferase, mitochondrial (Pgs1, Q8R4R7); Phosphatidylglycerophosphatase and protein-tyrosine phosphatase 1 (Ptpmt1, Q66GT5); Phosphatidylglycerophosphatase and protein-tyrosine phosphatase 1 (Ptpmt1, Q9D622); Glycerol-3-phosphate acyltransferase; Cardiolipin synthase

## Genes in the diagram
Gpam, Crls1

## Metabolites
Anteisopentadecanoyl-CoA; CDP-DG(a-15:0/i-20:0); Coenzyme A; Cytidine monophosphate; Cytidine triphosphate; Dihydroxyacetone phosphate; Glycerol 3-phosphate; Hydrogen Ion; NAD; NADH; PG(16:0/16:0); Phosphate; Pyrophosphate; Undecanoyl-CoA; Water

## References
PMID 3027100, PMID 3755721, PMID 3015943, PMID 1721057, PMID 16682971, PMID 16141072